A KEGG organism pathway
Organism: Fusarium poae (Eukaryotes > Fungi > Ascomycetes > Sordariomycetes) (part 1 of 11)
Projected from a reference pathway through KEGG orthologs, so not all of it need apply to this organism.

Reaction sequence 1
Step 1: Acetyl-[acyl-carrier protein] + Malonyl-[acyl-carrier protein] <=> Acetoacetyl-[acp]. Acetyl-[acyl-carrier protein] + Malonyl-[acyl-carrier protein] <=> Acetoacetyl-[acp] + CO2 + Acyl-carrier protein (R04355, EC 2.3.1.179, 2.3.1.86). Catalysed by fatty acid synthase subunit alpha, fungi type: FPOAC1_008362, FpAPS5 (FPOAC1_013747); 3-oxoacyl-[acyl-carrier-protein] synthase II: FPOAC1_011001.
Step 2: Acetoacetyl-[acp] <=> (3R)-3-Hydroxybutanoyl-[acyl-carrier protein]. (3R)-3-Hydroxybutanoyl-[acyl-carrier protein] + NADP+ <=> Acetoacetyl-[acp] + NADPH + H+ (R04533, EC 1.1.1.100, 2.3.1.86, 1.1.1.-). Catalysed by 3-oxoacyl-[acyl-carrier protein] reductase: FPOAC1_003558, FPOAC1_005824, FPOAC1_006480, FPOAC1_009967, FPOAC1_010141, FPOAC1_012537; fatty acid synthase subunit alpha, fungi type: FPOAC1_008362, FpAPS5; carbonyl reductase 4 / 3-oxoacyl-[acyl-carrier protein] reductase beta subunit: FPOAC1_008994.
Step 3: (3R)-3-Hydroxybutanoyl-[acyl-carrier protein] <=> But-2-enoyl-[acyl-carrier protein]. (3R)-3-Hydroxybutanoyl-[acyl-carrier protein] <=> But-2-enoyl-[acyl-carrier protein] + H2O (R04428, EC 2.3.1.86). Catalysed by fatty acid synthase subunit beta, fungi type: FPOAC1_008361.
Step 4: But-2-enoyl-[acyl-carrier protein] <=> Butyryl-[acp]. Butyryl-[acp] + NADP+ <=> But-2-enoyl-[acyl-carrier protein] + NADPH + H+ (R04430, EC 2.3.1.86, 1.3.1.-). Catalysed by fatty acid synthase subunit beta, fungi type: FPOAC1_008361; mitochondrial enoyl-[acyl-carrier protein] reductase / trans-2-enoyl-CoA reductase: FPOAC1_004630.
Step 5: Butyryl-[acp] + Malonyl-[acyl-carrier protein] <=> 3-Oxohexanoyl-[acp]. Butyryl-[acp] + Malonyl-[acyl-carrier protein] <=> 3-Oxohexanoyl-[acp] + CO2 + Acyl-carrier protein (R04952, EC 2.3.1.179, 2.3.1.86). Catalysed by fatty acid synthase subunit alpha, fungi type: FPOAC1_008362, FpAPS5; 3-oxoacyl-[acyl-carrier-protein] synthase II: FPOAC1_011001.
Step 6: 3-Oxohexanoyl-[acp] <=> (3R)-3-Hydroxyhexanoyl-[acyl-carrier protein]. (3R)-3-Hydroxyhexanoyl-[acyl-carrier protein] + NADP+ <=> 3-Oxohexanoyl-[acp] + NADPH + H+ (R04953, EC 1.1.1.100, 2.3.1.86, 1.1.1.-). Catalysed by 3-oxoacyl-[acyl-carrier protein] reductase: FPOAC1_003558, FPOAC1_005824, FPOAC1_006480, FPOAC1_009967, FPOAC1_010141, FPOAC1_012537; fatty acid synthase subunit alpha, fungi type: FPOAC1_008362, FpAPS5; carbonyl reductase 4 / 3-oxoacyl-[acyl-carrier protein] reductase beta subunit: FPOAC1_008994.
Step 7: (3R)-3-Hydroxyhexanoyl-[acyl-carrier protein] <=> trans-Hex-2-enoyl-[acp]. (3R)-3-Hydroxyhexanoyl-[acyl-carrier protein] <=> trans-Hex-2-enoyl-[acp] + H2O (R04954, EC 2.3.1.86). Catalysed by fatty acid synthase subunit beta, fungi type: FPOAC1_008361.
Step 8: trans-Hex-2-enoyl-[acp] <=> Hexanoyl-[acp]. Hexanoyl-[acp] + NADP+ <=> trans-Hex-2-enoyl-[acp] + NADPH + H+ (R04956, EC 2.3.1.86, 1.3.1.-). Catalysed by fatty acid synthase subunit beta, fungi type: FPOAC1_008361; mitochondrial enoyl-[acyl-carrier protein] reductase / trans-2-enoyl-CoA reductase: FPOAC1_004630.
Step 9: Hexanoyl-[acp] + Malonyl-[acyl-carrier protein] <=> 3-Oxooctanoyl-[acp]. Hexanoyl-[acp] + Malonyl-[acyl-carrier protein] <=> 3-Oxooctanoyl-[acp] + CO2 + Acyl-carrier protein (R04957, EC 2.3.1.179, 2.3.1.86). Catalysed by fatty acid synthase subunit alpha, fungi type: FPOAC1_008362, FpAPS5; 3-oxoacyl-[acyl-carrier-protein] synthase II: FPOAC1_011001.
Step 10: 3-Oxooctanoyl-[acp] <=> (3R)-3-Hydroxyoctanoyl-[acyl-carrier protein]. (3R)-3-Hydroxyoctanoyl-[acyl-carrier protein] + NADP+ <=> 3-Oxooctanoyl-[acp] + NADPH + H+ (R04536, EC 1.1.1.100, 2.3.1.86, 1.1.1.-). Catalysed by 3-oxoacyl-[acyl-carrier protein] reductase: FPOAC1_003558, FPOAC1_005824, FPOAC1_006480, FPOAC1_009967, FPOAC1_010141, FPOAC1_012537; fatty acid synthase subunit alpha, fungi type: FPOAC1_008362, FpAPS5; carbonyl reductase 4 / 3-oxoacyl-[acyl-carrier protein] reductase beta subunit: FPOAC1_008994.
Step 11: (3R)-3-Hydroxyoctanoyl-[acyl-carrier protein] <=> trans-Oct-2-enoyl-[acp]. (3R)-3-Hydroxyoctanoyl-[acyl-carrier protein] <=> trans-Oct-2-enoyl-[acp] + H2O (R04537, EC 2.3.1.86). Catalysed by fatty acid synthase subunit beta, fungi type: FPOAC1_008361.
Step 12: trans-Oct-2-enoyl-[acp] <=> Octanoyl-[acp]. Octanoyl-[acp] + NADP+ <=> trans-Oct-2-enoyl-[acp] + NADPH + H+ (R04959, EC 2.3.1.86, 1.3.1.-). Catalysed by fatty acid synthase subunit beta, fungi type: FPOAC1_008361; mitochondrial enoyl-[acyl-carrier protein] reductase / trans-2-enoyl-CoA reductase: FPOAC1_004630.
Step 13: Octanoyl-[acp] + Malonyl-[acyl-carrier protein] <=> 3-Oxodecanoyl-[acp]. Octanoyl-[acp] + Malonyl-[acyl-carrier protein] <=> 3-Oxodecanoyl-[acp] + CO2 + Acyl-carrier protein (R04960, EC 2.3.1.179, 2.3.1.86). Catalysed by fatty acid synthase subunit alpha, fungi type: FPOAC1_008362, FpAPS5; 3-oxoacyl-[acyl-carrier-protein] synthase II: FPOAC1_011001.
Step 14: 3-Oxodecanoyl-[acp] <=> (3R)-3-Hydroxydecanoyl-[acyl-carrier protein]. (3R)-3-Hydroxydecanoyl-[acyl-carrier protein] + NADP+ <=> 3-Oxodecanoyl-[acp] + NADPH (R04534, EC 1.1.1.100, 2.3.1.86, 1.1.1.-). Catalysed by 3-oxoacyl-[acyl-carrier protein] reductase: FPOAC1_003558, FPOAC1_005824, FPOAC1_006480, FPOAC1_009967, FPOAC1_010141, FPOAC1_012537; fatty acid synthase subunit alpha, fungi type: FPOAC1_008362, FpAPS5; carbonyl reductase 4 / 3-oxoacyl-[acyl-carrier protein] reductase beta subunit: FPOAC1_008994.
Step 15: (3R)-3-Hydroxydecanoyl-[acyl-carrier protein] <=> trans-Dec-2-enoyl-[acp]. (3R)-3-Hydroxydecanoyl-[acyl-carrier protein] <=> trans-Dec-2-enoyl-[acp] + H2O (R04535, EC 2.3.1.86). Catalysed by fatty acid synthase subunit beta, fungi type: FPOAC1_008361.
Step 16: trans-Dec-2-enoyl-[acp] <=> Decanoyl-[acp]. Decanoyl-[acp] + NADP+ <=> trans-Dec-2-enoyl-[acp] + NADPH + H+ (R04962, EC 2.3.1.86, 1.3.1.-). Catalysed by fatty acid synthase subunit beta, fungi type: FPOAC1_008361; mitochondrial enoyl-[acyl-carrier protein] reductase / trans-2-enoyl-CoA reductase: FPOAC1_004630.
Step 17: Decanoyl-[acp] + Malonyl-[acyl-carrier protein] <=> 3-Oxododecanoyl-[acp]. Decanoyl-[acp] + Malonyl-[acyl-carrier protein] <=> 3-Oxododecanoyl-[acp] + CO2 + Acyl-carrier protein (R04963, EC 2.3.1.179, 2.3.1.86). Catalysed by fatty acid synthase subunit alpha, fungi type: FPOAC1_008362, FpAPS5; 3-oxoacyl-[acyl-carrier-protein] synthase II: FPOAC1_011001.
Step 18: 3-Oxododecanoyl-[acp] <=> (3R)-3-Hydroxydodecanoyl-[acyl-carrier protein]. (3R)-3-Hydroxydodecanoyl-[acyl-carrier protein] + NADP+ <=> 3-Oxododecanoyl-[acp] + NADPH + H+ (R04964, EC 1.1.1.100, 2.3.1.86, 1.1.1.-). Catalysed by 3-oxoacyl-[acyl-carrier protein] reductase: FPOAC1_003558, FPOAC1_005824, FPOAC1_006480, FPOAC1_009967, FPOAC1_010141, FPOAC1_012537; fatty acid synthase subunit alpha, fungi type: FPOAC1_008362, FpAPS5; carbonyl reductase 4 / 3-oxoacyl-[acyl-carrier protein] reductase beta subunit: FPOAC1_008994.
Step 19: (3R)-3-Hydroxydodecanoyl-[acyl-carrier protein] <=> trans-Dodec-2-enoyl-[acp]. (3R)-3-Hydroxydodecanoyl-[acyl-carrier protein] <=> trans-Dodec-2-enoyl-[acp] + H2O (R04965, EC 2.3.1.86). Catalysed by fatty acid synthase subunit beta, fungi type: FPOAC1_008361.
Step 20: trans-Dodec-2-enoyl-[acp] <=> Dodecanoyl-[acyl-carrier protein]. Dodecanoyl-[acyl-carrier protein] + NADP+ <=> trans-Dodec-2-enoyl-[acp] + NADPH + H+ (R04725, EC 2.3.1.86, 1.3.1.-). Catalysed by fatty acid synthase subunit beta, fungi type: FPOAC1_008361; mitochondrial enoyl-[acyl-carrier protein] reductase / trans-2-enoyl-CoA reductase: FPOAC1_004630.
Step 21: Dodecanoyl-[acyl-carrier protein] + Malonyl-[acyl-carrier protein] <=> 3-Oxotetradecanoyl-[acp]. Dodecanoyl-[acyl-carrier protein] + Malonyl-[acyl-carrier protein] <=> 3-Oxotetradecanoyl-[acp] + CO2 + Acyl-carrier protein (R04726, EC 2.3.1.179, 2.3.1.86). Catalysed by fatty acid synthase subunit alpha, fungi type: FPOAC1_008362, FpAPS5; 3-oxoacyl-[acyl-carrier-protein] synthase II: FPOAC1_011001.
Step 22: 3-Oxotetradecanoyl-[acp] <=> (3R)-3-Hydroxytetradecanoyl-[acyl-carrier protein]. (3R)-3-Hydroxytetradecanoyl-[acyl-carrier protein] + NADP+ <=> 3-Oxotetradecanoyl-[acp] + NADPH + H+ (R04566, EC 1.1.1.100, 2.3.1.86, 1.1.1.-). Catalysed by 3-oxoacyl-[acyl-carrier protein] reductase: FPOAC1_003558, FPOAC1_005824, FPOAC1_006480, FPOAC1_009967, FPOAC1_010141, FPOAC1_012537; fatty acid synthase subunit alpha, fungi type: FPOAC1_008362, FpAPS5; carbonyl reductase 4 / 3-oxoacyl-[acyl-carrier protein] reductase beta subunit: FPOAC1_008994.
Step 23: (3R)-3-Hydroxytetradecanoyl-[acyl-carrier protein] <=> trans-Tetradec-2-enoyl-[acp]. (3R)-3-Hydroxytetradecanoyl-[acyl-carrier protein] <=> trans-Tetradec-2-enoyl-[acp] + H2O (R04568, EC 2.3.1.86). Catalysed by fatty acid synthase subunit beta, fungi type: FPOAC1_008361.
Step 24: trans-Tetradec-2-enoyl-[acp] <=> Tetradecanoyl-[acp]. Tetradecanoyl-[acp] + NADP+ <=> trans-Tetradec-2-enoyl-[acp] + NADPH + H+ (R04967, EC 2.3.1.86, 1.3.1.-). Catalysed by fatty acid synthase subunit beta, fungi type: FPOAC1_008361; mitochondrial enoyl-[acyl-carrier protein] reductase / trans-2-enoyl-CoA reductase: FPOAC1_004630.
Step 25: Tetradecanoyl-[acp] + Malonyl-[acyl-carrier protein] <=> 3-Oxohexadecanoyl-[acp]. Tetradecanoyl-[acp] + Malonyl-[acyl-carrier protein] <=> 3-Oxohexadecanoyl-[acp] + CO2 + Acyl-carrier protein (R04968, EC 2.3.1.179, 2.3.1.86). Catalysed by fatty acid synthase subunit alpha, fungi type: FPOAC1_008362, FpAPS5; 3-oxoacyl-[acyl-carrier-protein] synthase II: FPOAC1_011001.
Step 26: 3-Oxohexadecanoyl-[acp] <=> (3R)-3-Hydroxypalmitoyl-[acyl-carrier protein]. (3R)-3-Hydroxypalmitoyl-[acyl-carrier protein] + NADP+ <=> 3-Oxohexadecanoyl-[acp] + NADPH + H+ (R04543, EC 1.1.1.100, 2.3.1.86, 1.1.1.-). Catalysed by 3-oxoacyl-[acyl-carrier protein] reductase: FPOAC1_003558, FPOAC1_005824, FPOAC1_006480, FPOAC1_009967, FPOAC1_010141, FPOAC1_012537; fatty acid synthase subunit alpha, fungi type: FPOAC1_008362, FpAPS5; carbonyl reductase 4 / 3-oxoacyl-[acyl-carrier protein] reductase beta subunit: FPOAC1_008994.
Step 27: (3R)-3-Hydroxypalmitoyl-[acyl-carrier protein] <=> trans-Hexadec-2-enoyl-[acp]. (3R)-3-Hydroxypalmitoyl-[acyl-carrier protein] <=> trans-Hexadec-2-enoyl-[acp] + H2O (R04544, EC 2.3.1.86). Catalysed by fatty acid synthase subunit beta, fungi type: FPOAC1_008361.
Step 28: trans-Hexadec-2-enoyl-[acp] <=> Hexadecanoyl-[acp]. Hexadecanoyl-[acp] + NADP+ <=> trans-Hexadec-2-enoyl-[acp] + NADPH + H+ (R04970, EC 2.3.1.86, 1.3.1.-). Catalysed by fatty acid synthase subunit beta, fungi type: FPOAC1_008361; mitochondrial enoyl-[acyl-carrier protein] reductase / trans-2-enoyl-CoA reductase: FPOAC1_004630.

Reaction sequence 2
Step 1: Palmitoyl-CoA <=> trans-Hexadec-2-enoyl-CoA. Palmitoyl-CoA + FAD <=> trans-Hexadec-2-enoyl-CoA + FADH2 (R01279, EC 1.3.3.6, 1.3.8.7). Catalysed by acyl-CoA oxidase: FPOAC1_002417; acyl-CoA dehydrogenase: FPOAC1_008559, FPOAC1_009695, FPOAC1_013112.
Step 2: trans-Hexadec-2-enoyl-CoA <=> (S)-3-Hydroxyhexadecanoyl-CoA. (S)-3-Hydroxyhexadecanoyl-CoA <=> trans-Hexadec-2-enoyl-CoA + H2O (R04738, EC 4.2.1.17). Catalysed by enoyl-CoA hydratase: FPOAC1_005605, FPOAC1_007475, FPOAC1_011067.
Step 3: (S)-3-Hydroxyhexadecanoyl-CoA <=> 3-Oxopalmitoyl-CoA. (S)-3-Hydroxyhexadecanoyl-CoA + NAD+ <=> 3-Oxopalmitoyl-CoA + NADH + H+ (R04737, EC 1.1.1.35). Catalysed by 3-hydroxyacyl-CoA dehydrogenase: FPOAC1_002117, FPOAC1_005933.
Step 4: 3-Oxopalmitoyl-CoA <=> Tetradecanoyl-CoA + Acetyl-CoA. Tetradecanoyl-CoA + Acetyl-CoA <=> CoA + 3-Oxopalmitoyl-CoA (R03991, EC 2.3.1.16). Catalysed by acetyl-CoA acyltransferase 1: FPOAC1_004352, FPOAC1_006700, FPOAC1_012157.
Step 5: Tetradecanoyl-CoA <=> trans-Tetradec-2-enoyl-CoA. Tetradecanoyl-CoA + FAD <=> trans-Tetradec-2-enoyl-CoA + FADH2 (R03990, EC 1.3.3.6, 1.3.8.7). Catalysed by acyl-CoA oxidase: FPOAC1_002417; acyl-CoA dehydrogenase: FPOAC1_008559, FPOAC1_009695, FPOAC1_013112.
Step 6: trans-Tetradec-2-enoyl-CoA <=> (S)-3-Hydroxytetradecanoyl-CoA. (S)-3-Hydroxytetradecanoyl-CoA <=> trans-Tetradec-2-enoyl-CoA + H2O (R04740, EC 4.2.1.17). Catalysed by enoyl-CoA hydratase: FPOAC1_005605, FPOAC1_007475, FPOAC1_011067.
Step 7: (S)-3-Hydroxytetradecanoyl-CoA <=> 3-Oxotetradecanoyl-CoA. (S)-3-Hydroxytetradecanoyl-CoA + NAD+ <=> 3-Oxotetradecanoyl-CoA + NADH (R04739, EC 1.1.1.35). Catalysed by 3-hydroxyacyl-CoA dehydrogenase: FPOAC1_002117, FPOAC1_005933.
Step 8: 3-Oxotetradecanoyl-CoA <=> Lauroyl-CoA + Acetyl-CoA. Lauroyl-CoA + Acetyl-CoA <=> CoA + 3-Oxotetradecanoyl-CoA (R03858, EC 2.3.1.16). Catalysed by acetyl-CoA acyltransferase 1: FPOAC1_004352, FPOAC1_006700, FPOAC1_012157.
Step 9: Lauroyl-CoA <=> 2-trans-Dodecenoyl-CoA. Lauroyl-CoA + FAD <=> 2-trans-Dodecenoyl-CoA + FADH2 (R03857, EC 1.3.3.6, 1.3.8.7). Catalysed by acyl-CoA oxidase: FPOAC1_002417; acyl-CoA dehydrogenase: FPOAC1_008559, FPOAC1_009695, FPOAC1_013112.
Step 10: 2-trans-Dodecenoyl-CoA <=> (S)-3-Hydroxydodecanoyl-CoA. (S)-3-Hydroxydodecanoyl-CoA <=> 2-trans-Dodecenoyl-CoA + H2O (R04170, EC 4.2.1.17). Catalysed by enoyl-CoA hydratase: FPOAC1_005605, FPOAC1_007475, FPOAC1_011067.
Step 11: (S)-3-Hydroxydodecanoyl-CoA <=> 3-Oxododecanoyl-CoA. (S)-3-Hydroxydodecanoyl-CoA + NAD+ <=> 3-Oxododecanoyl-CoA + NADH + H+ (R04741, EC 1.1.1.35). Catalysed by 3-hydroxyacyl-CoA dehydrogenase: FPOAC1_002117, FPOAC1_005933.
Step 12: 3-Oxododecanoyl-CoA <=> Decanoyl-CoA + Acetyl-CoA. Decanoyl-CoA + Acetyl-CoA <=> CoA + 3-Oxododecanoyl-CoA (R04742, EC 2.3.1.16). Catalysed by acetyl-CoA acyltransferase 1: FPOAC1_004352, FPOAC1_006700, FPOAC1_012157.
Step 13: Decanoyl-CoA <=> trans-Dec-2-enoyl-CoA. Decanoyl-CoA + FAD <=> trans-Dec-2-enoyl-CoA + FADH2 (R04754, EC 1.3.3.6, 1.3.8.7). Catalysed by acyl-CoA oxidase: FPOAC1_002417; acyl-CoA dehydrogenase: FPOAC1_008559, FPOAC1_009695, FPOAC1_013112.
Step 14: trans-Dec-2-enoyl-CoA <=> (S)-Hydroxydecanoyl-CoA. (S)-Hydroxydecanoyl-CoA <=> trans-Dec-2-enoyl-CoA + H2O (R04744, EC 4.2.1.17). Catalysed by enoyl-CoA hydratase: FPOAC1_005605, FPOAC1_007475, FPOAC1_011067.
Step 15: (S)-Hydroxydecanoyl-CoA <=> 3-Oxodecanoyl-CoA. (S)-Hydroxydecanoyl-CoA + NAD+ <=> 3-Oxodecanoyl-CoA + NADH + H+ (R04743, EC 1.1.1.35). Catalysed by 3-hydroxyacyl-CoA dehydrogenase: FPOAC1_002117, FPOAC1_005933.
Step 16: 3-Oxodecanoyl-CoA <=> Octanoyl-CoA + Acetyl-CoA. Octanoyl-CoA + Acetyl-CoA <=> CoA + 3-Oxodecanoyl-CoA (R03778, EC 2.3.1.16). Catalysed by acetyl-CoA acyltransferase 1: FPOAC1_004352, FPOAC1_006700, FPOAC1_012157.
Step 17: Octanoyl-CoA <=> trans-Oct-2-enoyl-CoA. Octanoyl-CoA + FAD <=> trans-Oct-2-enoyl-CoA + FADH2 (R03777, EC 1.3.3.6, 1.3.8.7). Catalysed by acyl-CoA oxidase: FPOAC1_002417; acyl-CoA dehydrogenase: FPOAC1_008559, FPOAC1_009695, FPOAC1_013112.
Step 18: trans-Oct-2-enoyl-CoA <=> (S)-3-Hydroxyoctanoyl-CoA. (S)-3-Hydroxyoctanoyl-CoA <=> trans-Oct-2-enoyl-CoA + H2O (R04746, EC 4.2.1.17). Catalysed by enoyl-CoA hydratase: FPOAC1_005605, FPOAC1_007475, FPOAC1_011067.
Step 19: (S)-3-Hydroxyoctanoyl-CoA <=> 3-Oxooctanoyl-CoA. (S)-3-Hydroxyoctanoyl-CoA + NAD+ <=> 3-Oxooctanoyl-CoA + NADH + H+ (R04745, EC 1.1.1.35). Catalysed by 3-hydroxyacyl-CoA dehydrogenase: FPOAC1_002117, FPOAC1_005933.
Step 20: 3-Oxooctanoyl-CoA <=> Hexanoyl-CoA + Acetyl-CoA. Hexanoyl-CoA + Acetyl-CoA <=> CoA + 3-Oxooctanoyl-CoA (R04747, EC 2.3.1.16). Catalysed by acetyl-CoA acyltransferase 1: FPOAC1_004352, FPOAC1_006700, FPOAC1_012157.
Step 21: Hexanoyl-CoA <=> trans-Hex-2-enoyl-CoA. Hexanoyl-CoA + FAD <=> trans-Hex-2-enoyl-CoA + FADH2 (R04751, EC 1.3.3.6, 1.3.8.5, 1.3.8.7). Catalysed by acyl-CoA oxidase: FPOAC1_002417; acyl-CoA dehydrogenase: FPOAC1_008559, FPOAC1_009695, FPOAC1_013112; short-chain 2-methylacyl-CoA dehydrogenase: FPOAC1_011988.
Step 22: trans-Hex-2-enoyl-CoA <=> (S)-Hydroxyhexanoyl-CoA. (S)-Hydroxyhexanoyl-CoA <=> trans-Hex-2-enoyl-CoA + H2O (R04749, EC 4.2.1.17). Catalysed by enoyl-CoA hydratase: FPOAC1_005605, FPOAC1_007475, FPOAC1_011067.
Step 23: (S)-Hydroxyhexanoyl-CoA <=> 3-Oxohexanoyl-CoA. (S)-Hydroxyhexanoyl-CoA + NAD+ <=> 3-Oxohexanoyl-CoA + NADH + H+ (R04748, EC 1.1.1.35). Catalysed by 3-hydroxyacyl-CoA dehydrogenase: FPOAC1_002117, FPOAC1_005933.
Step 24: 3-Oxohexanoyl-CoA <=> Butanoyl-CoA + Acetyl-CoA. Acetyl-CoA + Butanoyl-CoA <=> CoA + 3-Oxohexanoyl-CoA (R01177, EC 2.3.1.16, 2.3.1.9). Catalysed by acetyl-CoA C-acetyltransferase: FPOAC1_008611, ERG10 (FPOAC1_012371); acetyl-CoA acyltransferase 1: FPOAC1_004352, FPOAC1_006700, FPOAC1_012157.
Step 25: Butanoyl-CoA <=> Crotonoyl-CoA. Butanoyl-CoA + FAD <=> FADH2 + Crotonoyl-CoA (R01175, EC 1.3.3.6, 1.3.8.7). Catalysed by acyl-CoA oxidase: FPOAC1_002417; acyl-CoA dehydrogenase: FPOAC1_008559, FPOAC1_009695, FPOAC1_013112; short-chain 2-methylacyl-CoA dehydrogenase: FPOAC1_011988.
Step 26: Crotonoyl-CoA <=> (S)-3-Hydroxybutanoyl-CoA. (S)-3-Hydroxybutanoyl-CoA <=> Crotonoyl-CoA + H2O (R03026, EC 4.2.1.17). Catalysed by enoyl-CoA hydratase: FPOAC1_005605, FPOAC1_007475, FPOAC1_011067.
Step 27: (S)-3-Hydroxybutanoyl-CoA <=> Acetoacetyl-CoA. (S)-3-Hydroxybutanoyl-CoA + NAD+ <=> Acetoacetyl-CoA + NADH + H+ (R01975, EC 1.1.1.35). Catalysed by 3-hydroxyacyl-CoA dehydrogenase: FPOAC1_002117, FPOAC1_005933.
Step 28: Acetoacetyl-CoA <=> Acetyl-CoA. 2 Acetyl-CoA <=> CoA + Acetoacetyl-CoA (R00238, EC 2.3.1.16, 2.3.1.9). Catalysed by acetyl-CoA C-acetyltransferase: FPOAC1_008611, ERG10; acetyl-CoA acyltransferase 1: FPOAC1_004352, FPOAC1_006700, FPOAC1_012157.

Reaction sequence 3
Step 1: trans,trans-Farnesyl diphosphate <=> Presqualene diphosphate. 2 trans,trans-Farnesyl diphosphate <=> Diphosphate + Presqualene diphosphate (R00702, EC 2.5.1.21). Catalysed by farnesyl-diphosphate farnesyltransferase: ERG6_2 (FPOAC1_012295).
Step 2: Presqualene diphosphate <=> Squalene. Presqualene diphosphate + NADPH + H+ <=> Diphosphate + Squalene + NADP+ (R02872, EC 2.5.1.21). Catalysed by farnesyl-diphosphate farnesyltransferase: ERG6_2.
Step 3: Squalene <=> (S)-2,3-Epoxysqualene. Squalene + Oxygen + [Reduced NADPH---hemoprotein reductase] <=> (S)-2,3-Epoxysqualene + [Oxidized NADPH---hemoprotein reductase] + H2O (R02874, EC 1.14.14.17). Catalysed by squalene monooxygenase: FPOAC1_009199.
Step 4: (S)-2,3-Epoxysqualene <=> Lanosterol (R03199, EC 5.4.99.7). Catalysed by lanosterol synthase: FPOAC1_008913.
Step 5: Lanosterol <=> 4,4-Dimethyl-5alpha-cholesta-8,14,24-trien-3beta-ol. Lanosterol + 3 [Reduced NADPH---hemoprotein reductase] + 3 Oxygen <=> 4,4-Dimethyl-5alpha-cholesta-8,14,24-trien-3beta-ol + Formate + 3 [Oxidized NADPH---hemoprotein reductase] + 4 H2O (R05640, EC 1.14.14.154). Catalysed by sterol 14alpha-demethylase: CYP51_1 (FPOAC1_001080), CYP51_2 (FPOAC1_006536), FPOAC1_009798.
Step 6: 4,4-Dimethyl-5alpha-cholesta-8,14,24-trien-3beta-ol <=> 14-Demethyllanosterol. 14-Demethyllanosterol + NADP+ <=> 4,4-Dimethyl-5alpha-cholesta-8,14,24-trien-3beta-ol + NADPH + H+ (R05639, EC 1.3.1.70). Catalysed by Delta14-sterol reductase: FPOAC1_002455, FPOAC1_010314.
Step 7: 14-Demethyllanosterol <=> 4alpha-Methylzymosterol-4-carboxylate. 14-Demethyllanosterol + 6 Ferrocytochrome b5 + 3 Oxygen + 6 H+ <=> 4alpha-Methylzymosterol-4-carboxylate + 6 Ferricytochrome b5 + 4 H2O (R07509, EC 1.14.18.9). Catalysed by methylsterol monooxygenase: FPOAC1_011807.
Step 8: 4alpha-Methylzymosterol-4-carboxylate <=> 3-Keto-4-methylzymosterol. 4alpha-Methylzymosterol-4-carboxylate + NADP+ <=> 3-Keto-4-methylzymosterol + NADPH + H+ + CO2 (R07494, EC 1.1.1.170). Catalysed by sterol-4alpha-carboxylate 3-dehydrogenase (decarboxylating): FPOAC1_000217, FPOAC1_001291.
Step 9: 3-Keto-4-methylzymosterol <=> 4alpha-Methylzymosterol. 3-Keto-4-methylzymosterol + NADPH + H+ <=> 4alpha-Methylzymosterol + NADP+ (R07495, EC 1.1.1.270). Catalysed by 3-keto steroid reductase: FPOAC1_012172.
Step 10: 4alpha-Methylzymosterol <=> 4alpha-Carboxy-5alpha-cholesta-8,24-dien-3beta-ol. 4alpha-Methylzymosterol + 6 Ferrocytochrome b5 + 3 Oxygen + 6 H+ <=> 4alpha-Carboxy-5alpha-cholesta-8,24-dien-3beta-ol + 6 Ferricytochrome b5 + 4 H2O (R12403, EC 1.14.18.9). Catalysed by methylsterol monooxygenase: FPOAC1_011807.
Step 11: 4alpha-Carboxy-5alpha-cholesta-8,24-dien-3beta-ol <=> Zymosterone. 4alpha-Carboxy-5alpha-cholesta-8,24-dien-3beta-ol + NADP+ <=> Zymosterone + NADPH + H+ + CO2 (R12404, EC 1.1.1.170). Catalysed by sterol-4alpha-carboxylate 3-dehydrogenase (decarboxylating): FPOAC1_000217, FPOAC1_001291.
Step 12: Zymosterone <=> Zymosterol. Zymosterone + NADPH + H+ <=> Zymosterol + NADP+ (R12405, EC 1.1.1.270). Catalysed by 3-keto steroid reductase: FPOAC1_012172.
Step 13: Zymosterol <=> Fecosterol. S-Adenosyl-L-methionine + Zymosterol <=> S-Adenosyl-L-homocysteine + Fecosterol (R04427, EC 2.1.1.41). Catalysed by sterol 24-C-methyltransferase: ERG6_1 (FPOAC1_005133), ERG4 (FPOAC1_008700).
Step 14: Fecosterol <=> Episterol (R07497). Catalysed by C-8 sterol isomerase: ERG1 (FPOAC1_011096).
Step 15: Episterol <=> 5-Dehydroepisterol. Episterol + 2 Ferrocytochrome b5 + Oxygen + 2 H+ <=> 5-Dehydroepisterol + 2 Ferricytochrome b5 + 2 H2O (R07491, EC 1.14.19.20). Catalysed by Delta7-sterol 5-desaturase: FPOAC1_002624, FPOAC1_007889.
Step 16: 5-Dehydroepisterol <=> Ergosta-5,7,22,24(28)-tetraen-3beta-ol. 5-Dehydroepisterol + NADPH + H+ + Oxygen <=> Ergosta-5,7,22,24(28)-tetraen-3beta-ol + NADP+ + 2 H2O (R07506, EC 1.14.19.41). Catalysed by sterol 22-desaturase: FPOAC1_002075, FPOAC1_006089.
Step 17: Ergosta-5,7,22,24(28)-tetraen-3beta-ol <=> Ergosterol. Ergosterol + NADP+ <=> Ergosta-5,7,22,24(28)-tetraen-3beta-ol + NADPH + H+ (R05641, EC 1.3.1.71). Catalysed by Delta24(24(1))-sterol reductase: FPOAC1_003083.
Step 18: Ergosterol <=> Vitamin D2. Ergosterol + hn <=> Vitamin D2 (R03677). Non-enzymatic.

Reaction sequence 4
Step 1: Dolichyl phosphate <=> N-Acetyl-D-glucosaminyldiphosphodolichol. UDP-N-acetyl-alpha-D-glucosamine + Dolichyl phosphate <=> UMP + N-Acetyl-D-glucosaminyldiphosphodolichol (R05969, EC 2.7.8.15). Catalysed by UDP-N-acetylglucosamine--dolichyl-phosphate N-acetylglucosaminephosphotransferase: FPOAC1_012074.
Step 2: N-Acetyl-D-glucosaminyldiphosphodolichol <=> N,N'-Chitobiosyldiphosphodolichol. UDP-N-acetyl-D-glucosamine + N-Acetyl-D-glucosaminyldiphosphodolichol <=> UDP + N,N'-Chitobiosyldiphosphodolichol (R05970, EC 2.4.1.141). Catalysed by beta-1,4-N-acetylglucosaminyltransferase: FPOAC1_003033; beta-1,4-N-acetylglucosaminyltransferase: FPOAC1_001774.
Step 3: N,N'-Chitobiosyldiphosphodolichol <=> (GlcNAc)2 (Man)1 (PP-Dol)1. GDP-D-mannose + N,N'-Chitobiosyldiphosphodolichol <=> GDP + G00003 (R05972, EC 2.4.1.142). Catalysed by beta-1,4-mannosyltransferase: FPOAC1_012018.
Step 4: (GlcNAc)2 (Man)1 (PP-Dol)1 <=> (GlcNAc)2 (Man)2 (PP-Dol)1. GDP-D-mannose + G00003 <=> GDP + G00004 (R05973, EC 2.4.1.132). Catalysed by alpha-1,3/alpha-1,6-mannosyltransferase: FPOAC1_001764.
Step 5: (GlcNAc)2 (Man)2 (PP-Dol)1 <=> (GlcNAc)2 (Man)3 (PP-Dol)1. GDP-D-mannose + G00004 <=> GDP + G00005 (R06238, EC 2.4.1.257). Catalysed by alpha-1,3/alpha-1,6-mannosyltransferase: FPOAC1_001764.
Step 6: (GlcNAc)2 (Man)3 (PP-Dol)1 <=> (GlcNAc)2 (Man)4 (PP-Dol)1. G00005 + GDP-D-mannose <=> G10526 + GDP (R06127, EC 2.4.1.131). Catalysed by alpha-1,2-mannosyltransferase: ALG11 (FPOAC1_009588).
Step 7: (GlcNAc)2 (Man)4 (PP-Dol)1 <=> (GlcNAc)2 (Man)5 (PP-Dol)1. G10526 + GDP-D-mannose <=> G00006 + GDP (R06128, EC 2.4.1.131). Catalysed by alpha-1,2-mannosyltransferase: ALG11.
Step 8: (GlcNAc)2 (Man)5 (PP-Dol)1 <=> (GlcNAc)2 (Man)6 (PP-Dol)1. Dolichyl phosphate D-mannose + G00006 <=> Dolichyl phosphate + G10595 (R06258, EC 2.4.1.258). Catalysed by alpha-1,3-mannosyltransferase: ALG3 (FPOAC1_011994).
Step 9: (GlcNAc)2 (Man)6 (PP-Dol)1 <=> (GlcNAc)2 (Man)7 (PP-Dol)1. Dolichyl phosphate D-mannose + G10595 <=> Dolichyl phosphate + G10596 (R06259, EC 2.4.1.259). Catalysed by alpha-1,2-mannosyltransferase: FPOAC1_008443.
Step 10: (GlcNAc)2 (Man)7 (PP-Dol)1 <=> (GlcNAc)2 (Man)8 (PP-Dol)1. Dolichyl phosphate D-mannose + G10596 <=> Dolichyl phosphate + G10597 (R06260, EC 2.4.1.260). Catalysed by alpha-1,6-mannosyltransferase: FPOAC1_001325.
Step 11: (GlcNAc)2 (Man)8 (PP-Dol)1 <=> (GlcNAc)2 (Man)9 (PP-Dol)1. Dolichyl phosphate D-mannose + G10597 <=> Dolichyl phosphate + G00007 (R06261, EC 2.4.1.261). Catalysed by alpha-1,2-mannosyltransferase: FPOAC1_008443.
Step 12: From the substrate of step 1: Dolichyl phosphate <=> Dolichyl beta-D-glucosyl phosphate. UDP-glucose + Dolichyl phosphate <=> UDP + Dolichyl beta-D-glucosyl phosphate (R01005, EC 2.4.1.117). Catalysed by dolichyl-phosphate beta-glucosyltransferase: FPOAC1_009198.
Step 13: Dolichyl beta-D-glucosyl phosphate + (GlcNAc)2 (Man)9 (PP-Dol)1 <=> (Glc)1 (GlcNAc)2 (Man)9 (PP-Dol)1. Dolichyl D-glucosyl phosphate + G00007 <=> Dolichyl phosphate + G10598 (R06262, EC 2.4.1.267). Catalysed by alpha-1,3-glucosyltransferase: FPOAC1_008033.
Step 14: (Glc)1 (GlcNAc)2 (Man)9 (PP-Dol)1 <=> (Glc)2 (GlcNAc)2 (Man)9 (PP-Dol)1. Dolichyl D-glucosyl phosphate + G10598 <=> Dolichyl phosphate + G10599 (R06263, EC 2.4.1.265). Catalysed by alpha-1,3-glucosyltransferase: ALG8 (FPOAC1_002650).
Step 15: (Glc)2 (GlcNAc)2 (Man)9 (PP-Dol)1 <=> (Glc)3 (GlcNAc)2 (Man)9 (PP-Dol)1. Dolichyl D-glucosyl phosphate + G10599 <=> Dolichyl phosphate + G00008 (R06264, EC 2.4.1.256). Catalysed by alpha-1,2-glucosyltransferase: ALG10 (FPOAC1_011979).

Reaction sequence 5
Step 1: Acetyl-CoA + Oxaloacetate <=> Citrate. Citrate + CoA <=> Acetyl-CoA + H2O + Oxaloacetate (R00351, EC 2.3.3.1, 2.3.3.5). Catalysed by citrate synthase: FPOAC1_000181, CIT1 (FPOAC1_001529), FPOAC1_002447.
Step 2: Citrate <=> Isocitrate. Citrate <=> cis-Aconitate + H2O (R01325, EC 4.2.1.3). Catalysed by aconitate hydratase: FPOAC1_003781, FPOAC1_011751. Then: Isocitrate <=> cis-Aconitate + H2O (R01900, EC 4.2.1.3). Catalysed by aconitate hydratase: FPOAC1_003781, FPOAC1_011751. Alternatively: Citrate <=> Isocitrate (R01324, EC 4.2.1.3). Catalysed by aconitate hydratase: FPOAC1_003781, FPOAC1_011751.
Step 3: Isocitrate <=> 2-Oxoglutarate. Isocitrate + NADP+ <=> Oxalosuccinate + NADPH + H+ (R01899, EC 1.1.1.42). Catalysed by isocitrate dehydrogenase: FPOAC1_003546. Then: Oxalosuccinate <=> 2-Oxoglutarate + CO2 (R00268, EC 1.1.1.42). Catalysed by isocitrate dehydrogenase: FPOAC1_003546. Alternatively: Isocitrate + NADP+ <=> 2-Oxoglutarate + CO2 + NADPH + H+ (R00267, EC 1.1.1.42). Catalysed by isocitrate dehydrogenase: FPOAC1_003546. Alternatively: Isocitrate + NAD+ <=> 2-Oxoglutarate + CO2 + NADH + H+ (R00709, EC 1.1.1.41). Catalysed by isocitrate dehydrogenase (NAD+): IDH2 (FPOAC1_012078).
Step 4: 2-Oxoglutarate + Enzyme N6-(lipoyl)lysine => [Dihydrolipoyllysine-residue succinyltransferase] S-succinyldihydrolipoyllysine. 2-Oxoglutarate + Thiamin diphosphate <=> 3-Carboxy-1-hydroxypropyl-ThPP + CO2 (R00621, EC 1.2.4.2). Catalysed by 2-oxoglutarate dehydrogenase E1 component: KGD1 (FPOAC1_006768). Then: 3-Carboxy-1-hydroxypropyl-ThPP + Enzyme N6-(lipoyl)lysine <=> [Dihydrolipoyllysine-residue succinyltransferase] S-succinyldihydrolipoyllysine + Thiamin diphosphate (R03316, EC 1.2.4.2). Catalysed by 2-oxoglutarate dehydrogenase E1 component: KGD1. Alternatively: 2-Oxoglutarate + Enzyme N6-(lipoyl)lysine <=> [Dihydrolipoyllysine-residue succinyltransferase] S-succinyldihydrolipoyllysine + CO2 (R01700, EC 1.2.4.2). Catalysed by 2-oxoglutarate dehydrogenase E1 component: KGD1.
Step 5: [Dihydrolipoyllysine-residue succinyltransferase] S-succinyldihydrolipoyllysine => Succinyl-CoA + Enzyme N6-(dihydrolipoyl)lysine. Succinyl-CoA + Enzyme N6-(dihydrolipoyl)lysine <=> CoA + [Dihydrolipoyllysine-residue succinyltransferase] S-succinyldihydrolipoyllysine (R02570, EC 2.3.1.61). Catalysed by 2-oxoglutarate dehydrogenase E2 component (dihydrolipoamide succinyltransferase): FPOAC1_009691, KGD2 (FPOAC1_011772).
Step 6: Enzyme N6-(dihydrolipoyl)lysine <=> Enzyme N6-(lipoyl)lysine. Enzyme N6-(dihydrolipoyl)lysine + NAD+ <=> Enzyme N6-(lipoyl)lysine + NADH + H+ (R07618, EC 1.8.1.4). Catalysed by dihydrolipoyl dehydrogenase: FPOAC1_008217, LPD1 (FPOAC1_011793).

This pathway is Metabolic pathways - Fusarium poae.
KEGG pathway fpoa01100
Class: Pathway map
